L_lactis_310 (DriesClose/Validation-PaRMMoSaHN): 4-oxopentanoate degradation
Organism: an organism or community that the file does not name
29 reactions and 5 genes.

- CoA + 3-Oxoadipyl-CoA -> Acetyl-CoA + Succinyl-CoA in the cytosol. Succinyl-CoA:acetyl-CoA C-acyltransferase (EC 2.3.1.9, 2.3.1.16), encoded by MAHDIM_08525 or MAHDIM_10125.
- Acetyl-CoA + Propionyl-CoA <-> CoA + 2-Methylacetoacetyl-CoA in the cytosol. acetyl-CoA:propanoyl-CoA 2-C-acetyltransferase (EC 2.3.1.9, 2.3.1.16), encoded by MAHDIM_08525 or MAHDIM_10125.
- Acetyl-CoA + Butyryl-CoA <-> CoA + 3-Oxohexanoyl-CoA in the cytosol. butanoyl-CoA:acetyl-CoA C-butanoyltransferase (EC 2.3.1.9, 2.3.1.16), encoded by MAHDIM_08525 or MAHDIM_10125.
- H+ + NADPH + 3-Oxohexanoyl-CoA <-> NADP + (R)-Hydroxyhexanoyl-CoA in the cytosol. (3R)-3-Hydroxyacyl-CoA:NADP+ oxidoreductase (EC 1.1.1.36), encoded by MAHDIM_04620 or MAHDIM_10140.
- Acetyl-CoA + Octanoyl-CoA <-> CoA + 3-Oxodecanoyl-CoA in the cytosol. Octanoyl-CoA:acetyl-CoA C-acyltransferase (EC 2.3.1.9, 2.3.1.16), encoded by MAHDIM_08525 or MAHDIM_10125.
- H+ + NADPH + 3-Oxodecanoyl-CoA <-> NADP + (R)-Hydroxydecanoyl-CoA in the cytosol. (3R)-3-Hydroxyacyl-CoA:NADP+ oxidoreductase (EC 1.1.1.36), encoded by MAHDIM_04620 or MAHDIM_10140.
- Acetyl-CoA + Myristoyl-CoA <-> CoA + 3-Oxopalmitoyl-CoA in the cytosol. myristoyl-CoA:acetylCoA C-myristoyltransferase (EC 2.3.1.9, 2.3.1.16), encoded by MAHDIM_08525 or MAHDIM_10125.
- Acetyl-CoA + Decanoyl-CoA <-> CoA + 3-Oxododecanoyl-CoA in the cytosol. Decanoyl-CoA:acetyl-CoA C-acyltransferase (EC 2.3.1.9, 2.3.1.16), encoded by MAHDIM_08525 or MAHDIM_10125.
- H+ + NADPH + 3-Oxododecanoyl-CoA <-> NADP + (R)-3-Hydroxydodecanoyl-CoA in the cytosol. (R)-Hydroxyacyl-CoA:NADP oxidoreductase (EC 1.1.1.36), encoded by MAHDIM_04620 or MAHDIM_10140.
- Acetyl-CoA + Hexanoyl-CoA <-> CoA + 3-Oxooctanoyl-CoA in the cytosol. Hexanoyl-CoA:acetyl-CoA C-acyltransferase (EC 2.3.1.9, 2.3.1.16), encoded by MAHDIM_08525 or MAHDIM_10125.
- H+ + NADPH + 3-Oxooctanoyl-CoA <-> NADP + (R)-Hydroxyoctanoyl-CoA in the cytosol. (3R)-3-Hydroxyacyl-CoA:NADP+ oxidoreductase (EC 1.1.1.36), encoded by MAHDIM_04620 or MAHDIM_10140.
- CoA + Benzoyl acetyl-CoA <-> H+ + Acetyl-CoA + Benzoyl-CoA in the cytosol. rxn03796 (EC 2.3.1.9, 2.3.1.16), encoded by MAHDIM_08525 or MAHDIM_10125.
- Acetyl-CoA + Acyl-CoA <-> CoA + 3-Oxoacyl-CoA in the cytosol. Acyl-CoA:acetyl-CoA C-acyltransferase (EC 2.3.1.9, 2.3.1.16), encoded by MAHDIM_08525 or MAHDIM_10125.
- NADP + (R)-3-Hydroxyacyl-CoA <-> H+ + NADPH + 3-Oxoacyl-CoA in the cytosol. (3R)-3-Hydroxyacyl-CoA:NADP+ oxidoreductase (EC 1.1.1.36), encoded by MAHDIM_04620 or MAHDIM_10140.
- Acetyl-CoA + Lauroyl-CoA <-> CoA + 3-Oxotetradecanoyl-CoA in the cytosol. Lauroyl-CoA:acetyl-CoA C-acyltransferase (EC 2.3.1.9, 2.3.1.16), encoded by MAHDIM_08525 or MAHDIM_10125.
- H+ + NADPH + 3-Oxotetradecanoyl-CoA <-> NADP + (R)-3-hydroxytetradecanoyl-coa in the cytosol. (3R)-3-Hydroxyacyl-CoA:NADP+ oxidoreductase (EC 1.1.1.36), encoded by MAHDIM_04620 or MAHDIM_10140.
- Acetyl-CoA + OPC6-CoA <-> CoA + 3-Oxo-OPC8-CoA in the cytosol. rxn07681 (EC 2.3.1.9, 2.3.1.16), encoded by MAHDIM_08525 or MAHDIM_10125.
- Acetyl-CoA + OPC4-CoA <-> CoA + 3-Oxo-OPC6-CoA in the cytosol. rxn07685 (EC 2.3.1.9, 2.3.1.16), encoded by MAHDIM_08525 or MAHDIM_10125.
- Acetyl-CoA + (+)-7-Isojasmonic acid CoA <-> CoA + 3-Oxo-OPC4-CoA in the cytosol. rxn07689 (EC 2.3.1.9, 2.3.1.16), encoded by MAHDIM_08525 or MAHDIM_10125.
- Acetyl-CoA + (4Z,7Z,10Z,13Z,16Z,19Z)-Docosahexaenoyl-CoA <-> CoA + (6Z,9Z,12Z,15Z,18Z,21Z)-3-Oxotetracosahexa-6,9,12,15,18,21-enoyl-CoA in the cytosol. rxn07727 (EC 2.3.1.9, 2.3.1.16), encoded by MAHDIM_08525 or MAHDIM_10125.
- Acetyl-CoA + (4Z,7Z,10Z,13Z,16Z)-Docosapentaenoyl-CoA <-> CoA + (6Z,9Z,12Z,15Z,18Z)-3-Oxotetracosapenta-6,9,12,15,18-enoyl-CoA in the cytosol. rxn07743 (EC 2.3.1.9, 2.3.1.16), encoded by MAHDIM_08525 or MAHDIM_10125.
- CoA + 7-Methyl-3-oxo-6-octenoyl-CoA <-> Acetyl-CoA + 5-Methylhex-4-enoyl-CoA in the cytosol. 7-methyl-3-oxo-6-octenoyl-CoA:acetyl-CoA C-acyltransferase (EC 2.3.1.9, 2.3.1.16), encoded by MAHDIM_08525 or MAHDIM_10125.
- CoA + 5-Methyl-3-oxo-4-hexenoyl-CoA <-> H+ + Acetyl-CoA + Dimethylacryloyl-CoA in the cytosol. 3-methylcrotonyl-CoA:acetyl-CoA C-acyltransferase (EC 2.3.1.9, 2.3.1.16), encoded by MAHDIM_08525 or MAHDIM_10125.
- ATP + CoA + Butyrate -> PPi + H+ + AMP + Butyryl-CoA in the cytosol. Butanoate:CoA ligase (AMP-forming) (EC 6.2.1.2, 6.2.1.3), encoded by MAHDIM_04390.
- CoA + 3alpha,7alpha-Dihydroxy-5beta-24-oxocholestanoyl-CoA -> Propionyl-CoA + Chenodeoxyglycocholoyl-CoA in the cytosol. acetyl-CoA C-acyltransferase, putative / 3-ketoacyl-CoA thiolase, putative (EC 2.3.1.9, 2.3.1.16), encoded by MAHDIM_08525 or MAHDIM_10125.
- CoA + 3-Oxostearoyl-CoA -> H+ + Acetyl-CoA + Palmitoyl-CoA in the cytosol. 3-ketoacyl-CoA thiolase (EC 2.3.1.9, 2.3.1.16), encoded by MAHDIM_08525 or MAHDIM_10125.
- NAD + M_3_Hydroxybutyryl_CoA <-> 2 H+ + NADH + Acetoacetyl-CoA in the cytosol. 3_Hydroxybutyryl_CoA_reductase (EC 1.1.1.36), encoded by MAHDIM_04620 or MAHDIM_10140.
- H+ + NADPH + Acetoacetyl-CoA -> NADP + (R)-3-Hydroxybutanoyl-CoA in the cytosol. (R)-3-Hydroxybutanoyl-CoA:NADP+ oxidoreductase (EC 1.1.1.36), encoded by MAHDIM_04620 or MAHDIM_10140.
- 2 H+ + NADPH + Acetoacetyl-CoA -> NADP + 3-Hydroxybutanoyl-CoA in the cytosol. (S)-3-Hydroxybutanoyl-CoA:NADP+ oxidoreductase (EC 1.1.1.36), encoded by MAHDIM_04620 or MAHDIM_10140.

Genes: MAHDIM_08525, MAHDIM_10125, MAHDIM_04390, MAHDIM_04620, MAHDIM_10140